Cardiolipin Biosynthesis CL(18:0/18:1(11Z)/18:0/20:4(5Z,8Z,11Z,14Z)) (SMP0069555, PW070568)

Organism: Mus musculus
Category: Metabolic

Description:
Cardiolipin (CL) is an important component of the inner mitochondrial membrane where it constitutes about 20% of the total lipid composition. It is essential for the optimal function of numerous enzymes that are involved in mitochondrial energy metabolism (Wikipedia). Cardiolipin biosynthesis occurs mainly in the mitochondria, but there also exists an alternative synthesis route for CDP-diacylglycerol that takes place in the endoplasmic reticulum. This second route may supplement this pathway. All membrane-localized enzymes are coloured dark green in the image. First, dihydroxyacetone phosphate (or glycerone phosphate) from glycolysis is used by the cytosolic enzyme glycerol-3-phosphate dehydrogenase [NAD(+)] to synthesize sn-glycerol 3-phosphate. Second, the mitochondrial outer membrane enzyme glycerol-3-phosphate acyltransferase esterifies an acyl-group to the sn-1 position of sn-glycerol 3-phosphate to form 1-acyl-sn-glycerol 3-phosphate (lysophosphatidic acid or LPA). Third, the enzyme 1-acyl-sn-glycerol-3-phosphate acyltransferase converts LPA into phosphatidic acid (PA or 1,2-diacyl-sn-glycerol 3-phosphate) by esterifying an acyl-group to the sn-2 position of the glycerol backbone. PA is then transferred to the inner mitochondrial membrane to continue cardiolipin synthesis. Fourth, magnesium-dependent phosphatidate cytidylyltransferase catalyzes the conversion of PA into CDP-diacylglycerol. Fifth, CDP-diacylglycerol--glycerol-3-phosphate 3-phosphatidyltransferase synthesizes phosphatidylglycerophosphate (PGP). Sixth, phosphatidylglycerophosphatase and protein-tyrosine phosphatase dephosphorylates PGP to form phosphatidylglycerol (PG). Last, cardiolipin synthase catalyzes the synthesis of cardiolipin by transferring a phosphatidyl group from a second CDP-diacylglycerol to PG. It requires a divalent metal cation cofactor.

Reactions:
1. NADH + Dihydroxyacetone phosphate + Hydrogen Ion => NAD + Glycerol 3-phosphate; catalysed by Glycerol-3-phosphate dehydrogenase [NAD(+)], cytoplasmic (Gpd1)
2. Stearoyl-CoA + Glycerol 3-phosphate => Coenzyme A + LPA(18:0/0:0); catalysed by Glycerol-3-phosphate acyltransferase 1, mitochondrial (Gpam)
3. LPA(18:0/0:0) + cis-Vaccenoyl-CoA => Coenzyme A + PA(18:0/18:1(11Z)); catalysed by 1-acyl-sn-glycerol-3-phosphate acyltransferase epsilon (Agpat5)
4. Transport: PA(18:0/18:1(11Z)) [Mitochondrial Outer Membrane] => PA(18:0/18:1(11Z)) [Mitochondrial Inner Membrane]
5. Cytidine triphosphate + PA(18:0/18:1(11Z)) => CDP-DG(18:0/18:1(11Z)) + Pyrophosphate; catalysed by Phosphatidate cytidylyltransferase 2 (Cds2); EC 2.7.7.41
6. CDP-DG(18:0/18:1(11Z)) + Glycerol 3-phosphate => Cytidine monophosphate + PGP(18:0/18:1(11Z)); catalysed by CDP-diacylglycerol--glycerol-3-phosphate 3-phosphatidyltransferase, mitochondrial (Pgs1); EC 2.7.8.5
7. Water + PGP(18:0/18:1(11Z)) => PG(18:0/18:1(11Z)) + Phosphate; catalysed by Phosphatidylglycerophosphatase and protein-tyrosine phosphatase 1 (Ptpmt1)
8. PG(18:0/18:1(11Z)) + CDP-DG(18:0/20:4(5Z,8Z,11Z,14Z)) => Cytidine monophosphate + CL(18:0/18:1(11Z)/18:0/20:4(5Z,8Z,11Z,14Z)); catalysed by Cardiolipin synthase (CMP-forming) (Crls1)

Linked pathways:
Glycolysis via Dihydroxyacetone phosphate

Proteins:
Glycerol-3-phosphate acyltransferase 1, mitochondrial (Gpam, Q61586); Phosphatidylglycerophosphatase and protein-tyrosine phosphatase 1 (Ptpmt1, Q66GT5); CDP-diacylglycerol--glycerol-3-phosphate 3-phosphatidyltransferase, mitochondrial (Pgs1, Q8BHF7); Phosphatidate cytidylyltransferase 2 (Cds2, Q99L43); 1-acyl-sn-glycerol-3-phosphate acyltransferase epsilon (Agpat5, Q9D1E8); Cardiolipin synthase (CMP-forming) (Crls1, Q80ZM8); Glycerol-3-phosphate dehydrogenase [NAD(+)], cytoplasmic (Gpd1, P13707)

Metabolites:
CDP-DG(18:0/18:1(11Z)); CDP-DG(18:0/20:4(5Z,8Z,11Z,14Z)); CL(18:0/18:1(11Z)/18:0/20:4(5Z,8Z,11Z,14Z)); Coenzyme A; Cytidine monophosphate; Cytidine triphosphate; Dihydroxyacetone phosphate; Glycerol 3-phosphate; Hydrogen Ion; LPA(18:0/0:0); NAD; NADH; PA(18:0/18:1(11Z)); PG(18:0/18:1(11Z)); PGP(18:0/18:1(11Z)); Phosphate; Pyrophosphate; Stearoyl-CoA; Water; cis-Vaccenoyl-CoA